# Arginine biosynthesis - Pseudomonas brassicacearum DF41
KEGG pathway pbc00220
Organism: Pseudomonas brassicacearum DF41 (Prokaryotes > Bacteria > other Gammaproteobacteria > Pseudomonas)
Derived from the reference map by orthology, which does not show that the pathway is active here.
Class: Metabolism > Amino acid metabolism

Ornithine biosynthesis, glutamate => ornithine (module M00028, complete in this genome)
1. L-Glutamate => N-Acetyl-L-glutamate. Acetyl-CoA + L-Glutamate <=> CoA + N-Acetyl-L-glutamate (R00259, EC 2.3.1.1). Catalysed by glutamate N-acetyltransferase / amino-acid N-acetyltransferase: argJ (CD58_23610); amino-acid N-acetyltransferase: CD58_28295.
2. N-Acetyl-L-glutamate => N-Acetyl-L-glutamate 5-phosphate. ATP + N-Acetyl-L-glutamate <=> ADP + N-Acetyl-L-glutamate 5-phosphate (R02649, EC 2.7.2.8). Catalysed by acetylglutamate kinase: CD58_28895.
3. N-Acetyl-L-glutamate 5-phosphate => N-Acetyl-L-glutamate 5-semialdehyde. N-Acetyl-L-glutamate 5-semialdehyde + Orthophosphate + NADP+ <=> N-Acetyl-L-glutamate 5-phosphate + NADPH + H+ (R03443, EC 1.2.1.38). Catalysed by N-acetyl-gamma-glutamyl-phosphate reductase: CD58_11615, CD58_26825.
4. N-Acetyl-L-glutamate 5-semialdehyde => N-Acetylornithine. N-Acetylornithine + 2-Oxoglutarate <=> N-Acetyl-L-glutamate 5-semialdehyde + L-Glutamate (R02283, EC 2.6.1.11). Catalysed by acetylornithine/N-succinyldiaminopimelate aminotransferase: CD58_05040.
5. N-Acetylornithine => L-Ornithine. N-Acetylornithine + H2O <=> Acetate + L-Ornithine (R00669, EC 3.5.1.16). Catalysed by acetylornithine deacetylase: CD58_11520, CD58_13290, CD58_28300. Alternatively: N-Acetylornithine + L-Glutamate <=> L-Ornithine + N-Acetyl-L-glutamate (R02282, EC 2.3.1.35). Catalysed by glutamate N-acetyltransferase / amino-acid N-acetyltransferase: argJ.

Arginine biosynthesis, ornithine => arginine (module M00844, complete in this genome)
1. Carbamoyl phosphate + L-Ornithine => L-Citrulline. Carbamoyl phosphate + L-Ornithine <=> Orthophosphate + L-Citrulline (R01398, EC 2.1.3.3). Catalysed by ornithine carbamoyltransferase: CD58_06765, CD58_23270.
2. L-Citrulline + L-Aspartate => N-(L-Arginino)succinate. ATP + L-Citrulline + L-Aspartate <=> AMP + Diphosphate + N-(L-Arginino)succinate (R01954, EC 6.3.4.5). Catalysed by argininosuccinate synthase: CD58_23215.
3. N-(L-Arginino)succinate => L-Arginine + Fumarate. N-(L-Arginino)succinate <=> Fumarate + L-Arginine (R01086, EC 4.3.2.1). Catalysed by argininosuccinate lyase: CD58_28620.

Ornithine-ammonia cycle (module M00978, partly present)
1. Ammonia => L-Glutamine. ATP + L-Glutamate + Ammonia <=> ADP + Orthophosphate + L-Glutamine (R00253, EC 6.3.1.2). Catalysed by glutamine synthetase: glnA (CD58_01755), CD58_07635, CD58_20150, CD58_22715, CD58_28235, CD58_28245.
2. L-Glutamine => Carbamoyl phosphate. 2 ATP + L-Glutamine + HCO3- + H2O <=> 2 ADP + Orthophosphate + L-Glutamate + Carbamoyl phosphate (R00575, EC 6.3.5.5). Catalysed by carbamoyl-phosphate synthase large subunit: carB (CD58_04160); carbamoyl-phosphate synthase small subunit: CD58_04155.
3. Carbamoyl phosphate => L-Citrulline. Reaction R01398 (CD58_06765, CD58_23270), as in step 1 of module M00844.
4. L-Citrulline => N-(L-Arginino)succinate. Reaction R01954 (CD58_23215), as in step 2 of module M00844.
5. N-(L-Arginino)succinate => L-Arginine. Reaction R01086 (CD58_28620), as in step 3 of module M00844.
6. L-Arginine => CO2 + Ammonia. Reaction R13308. No gene is listed for this step.

Further reactions
N-Acetyl-L-citrulline => L-Citrulline. N-Acetyl-L-citrulline + H2O <=> Acetate + L-Citrulline (R09107, EC 3.5.1.16). Catalysed by acetylornithine deacetylase: CD58_11520, CD58_13290, CD58_28300.
L-Glutamate <=> Ammonia. L-Glutamate + NAD+ + H2O <=> 2-Oxoglutarate + Ammonia + NADH + H+ (R00243, EC 1.4.1.2). Catalysed by glutamate dehydrogenase: CD58_12960.
Ammonia <=> Carbamoyl phosphate. ATP + Ammonia + HCO3- <=> ADP + Carbamoyl phosphate + H2O (R00150, EC 2.7.2.2). Catalysed by carbamate kinase: CD58_06760.
L-Arginine <=> L-Citrulline. L-Arginine + H2O <=> L-Citrulline + Ammonia (R00552, EC 3.5.3.6). Catalysed by arginine deiminase: CD58_06770.
L-Glutamine => Ammonia. L-Glutamine + H2O <=> L-Glutamate + Ammonia (R00256, EC 3.5.1.2, 3.5.1.38, 6.3.5.5). Catalysed by glutaminase: CD58_19775; carbamoyl-phosphate synthase large subunit: carB; carbamoyl-phosphate synthase small subunit: CD58_04155; glutamin-(asparagin-)ase: CD58_10640.
Urea <=> Urea-1-carboxylate. ATP + Urea + HCO3- <=> ADP + Orthophosphate + Urea-1-carboxylate (R00774, EC 6.3.4.6). Catalysed by urea/guanidine carboxylase: CD58_07400.
Urea-1-carboxylate => CO2. Urea-1-carboxylate + H2O <=> 2 CO2 + 2 Ammonia (R00005, EC 3.5.1.54). Catalysed by allophanate hydrolase: CD58_07395.
Urea => Ammonia + HCO3-. Urea + 2 H2O <=> HCO3- + 2 Ammonia (R13420, EC 3.5.1.5). Catalysed by urease subunit alpha: ureC (CD58_03100); urease subunit beta: ureB (CD58_03105); urease subunit gamma: ureA (CD58_03120).
2-Oxoglutarate => L-Glutamate. L-Alanine + 2-Oxoglutarate <=> Pyruvate + L-Glutamate (R00258, EC 2.6.1.2). Catalysed by alanine-synthesizing transaminase: CD58_09055.
2-Oxoglutarate => L-Glutamate. L-Aspartate + 2-Oxoglutarate <=> Oxaloacetate + L-Glutamate (R00355, EC 2.6.1.1). Catalysed by aspartate aminotransferase: CD58_08085.

Modules complete in this genome
Ornithine biosynthesis, glutamate => ornithine (M00028)
Arginine biosynthesis, ornithine => arginine (M00844)
